Glycolysis / Gluconeogenesis in Mycoplasma bovis (strain Hubei-1)
Subsystem of Path2Models BMID000000140617, a genome-scale metabolic model of Mycoplasma bovis (strain Hubei-1). It holds 28 reactions and 30 genes.
The model assigns no subsystems; reactions are grouped by the KEGG pathway of their KEGG reaction, so a group may be only a fragment of its pathway. Arrows are two-way because the pipeline did not curate directions.

reaction | equation | compartment | EC | gene rule | PMID
D-fructose-1,6-bisphosphate D-glyceraldehyde-3-phosphate-lyase (glycerone-phosphate-forming) | D-fructofuranose 1,6-bisphosphate(4-) ⇌ D-glyceraldehyde 3-phosphate + glycerone phosphate | intracellular | 4.1.2.13 | MMB_0080 or MetaCyc_GHJX_85_MONOMER | -
D-glyceraldehyde-3-phosphate:NAD+ oxidoreductase (phosphorylating) | H(+) + NADH(2-) + 3-phosphonato-D-glyceroyl phosphate(4-) ⇌ D-glyceraldehyde 3-phosphate + NAD(+) + phosphate | intracellular | 1.2.1.12, 1.2.1.13, 1.2.1.59 | MMB_0056 or MetaCyc_GHJX_59_MONOMER | -
D-glyceraldehyde-3-phosphate aldose-ketose-isomerase | glycerone phosphate ⇌ D-glyceraldehyde 3-phosphate | intracellular | 5.3.1.1 | MMB_0553 or MetaCyc_GHJX_578_MONOMER | -
D-glyceraldehyde-3-phosphate:NADP+ oxidoreductase (phosphorylating) | H(+) + 3-phosphonato-D-glyceroyl phosphate(4-) + NADPH ⇌ NADP(+) + D-glyceraldehyde 3-phosphate + phosphate | intracellular | 1.2.1.13, 1.2.1.59 | MMB_0056 or MetaCyc_GHJX_59_MONOMER | -
D-glyceraldehyde 3-phosphate:NADP+ oxidoreductase | H2O + NADP(+) + D-glyceraldehyde 3-phosphate ⇌ 2 H(+) + 3-phospho-D-glycerate + NADPH | intracellular | 1.2.1.9 | MetaCyc_GHJX_59_MONOMER | -
2-Phospho-D-glycerate 2,3-phosphomutase | 3-phospho-D-glycerate ⇌ 2-phospho-D-glycerate | intracellular | 5.4.2.1, 5.4.2.4 | MMB_0742 or MetaCyc_GHJX_771_MONOMER | -
2-phospho-D-glycerate hydro-lyase (phosphoenolpyruvate-forming) | H2O + phosphoenolpyruvate ⇌ 2-phospho-D-glycerate | intracellular | 4.2.1.11 | MMB_0443 or MetaCyc_GHJX_465_MONOMER | -
ATP:3-phospho-D-glycerate 1-phosphotransferase | 3-phosphonato-D-glyceroyl phosphate(4-) + ADP ⇌ 3-phospho-D-glycerate + ATP | intracellular | 2.7.2.3 | MMB_0630 or MetaCyc_GHJX_655_MONOMER | -
Ethanol:NADP+ oxidoreductase | H(+) + NADPH + acetaldehyde ⇌ ethanol + NADP(+) | intracellular | 1.1.1.1, 1.1.1.184, 1.1.1.191, 1.1.1.2, 1.1.1.21, 1.1.1.215, 1.1.1.263, 1.1.1.265, 1.1.1.283, 1.1.1.71, 1.1.1.72, 1.1.1.79, 1.1.1.91 | MMB_0315 | -
ethanol:NAD+ oxidoreductase | H(+) + NADH(2-) + acetaldehyde ⇌ ethanol + NAD(+) | intracellular | 1.1.1.1, 1.1.1.6, 1.1.1.71, 1.1.1.78 | MMB_0315 | -
ethanol:cytochrome c oxidoreductase | 2 H(+) + 2 ferrocytochrome c + acetaldehyde ⇌ 2 ferricytochrome c + ethanol | intracellular | 1.1.2.8 | MMB_0315 | -
ethanol:cytochrome c oxidoreductase | 2 H(+) + 2 a reduced cytochrome cL + acetaldehyde ⇌ ethanol + 2 Cytochrome cL | intracellular | 1.1.2.7 | MMB_0315 | -
(S)-Lactate:NAD+ oxidoreductase | H(+) + NADH(2-) + pyruvate ⇌ (S)-lactate + NAD(+) | intracellular | 1.1.1.27 | MMB_0526 or MetaCyc_GHJX_551_MONOMER | -
enzyme N6-(dihydrolipoyl)lysine:NAD+ oxidoreductase | H(+) + NADH(2-) + Enzyme N6-(lipoyl)lysine ⇌ dihydrolipoylprotein + NAD(+) | intracellular | 1.8.1.4 | MMB_0100 or MMB_0096 or MMB_0097 or MMB_0099 | -
acetyl-CoA:enzyme N6-(dihydrolipoyl)lysine S-acetyltransferase | dihydrolipoylprotein + acetyl-CoA(4-) ⇌ CoA + [Dihydrolipoyllysine-residue acetyltransferase] S-acetyldihydrolipoyllysine | intracellular | 2.3.1.12 | MMB_0099 or MMB_0096 or MMB_0097 or MMB_0100 | -
R03270 | H(+) + [Dihydrolipoyllysine-residue acetyltransferase] S-acetyldihydrolipoyllysine + Thiamine diphosphate ⇌ 2-Hydroxyethyl-ThPP + Enzyme N6-(lipoyl)lysine | intracellular | 1.2.4.1 | MMB_0096 or MMB_0097 or MMB_0099 or MMB_0100 | -
pyruvate:thiamin diphosphate acetaldehydetransferase (decarboxylating) | H(+) + H(+) + pyruvate + Thiamine diphosphate ⇌ CO(2) + 2-Hydroxyethyl-ThPP | intracellular | 1.2.4.1, 2.2.1.6, 4.1.1.1 | MMB_0096 or MMB_0097 or MMB_0099 or MMB_0100 or MetaCyc_GHJX_101_MONOMER or MetaCyc_GHJX_102_MONOMER or MetaCyc_GHJX_104_MONOMER | -
pyruvate:ferredoxin 2-oxidoreductase (CoA-acetylating) | H(+) + CO(2) + reduced ferredoxin + acetyl-CoA(4-) ⇌ CoA + oxidized ferredoxin + pyruvate | intracellular | 1.2.7.-, 1.2.7.1 | MMB_0096 or MMB_0097 or MMB_0099 or MMB_0100 | -
ATP:pyruvate 2-O-phosphotransferase | pyruvate + ATP ⇌ H(+) + ADP + phosphoenolpyruvate | intracellular | 2.7.1.40 | MMB_0147 or MetaCyc_GHJX_152_MONOMER | -
alpha-D-Glucose 6-phosphate ketol-isomerase | beta-D-fructofuranose 6-phosphate(2-) ⇌ alpha-D-glucose 6-phosphate(2-) | intracellular | 5.3.1.9 | MMB_0446 or MetaCyc_GHJX_467_MONOMER or MetaCyc_GHJX_468_MONOMER | -
alpha-D-Glucose 1-phosphate 1,6-phosphomutase | alpha-D-glucose 6-phosphate(2-) ⇌ alpha-D-glucose 1-phosphate(2-) | intracellular | 5.4.2.10, 5.4.2.2, 5.4.2.5, 5.4.2.6, 5.4.2.8 | MMB_0500 or MetaCyc_GHJX_525_MONOMER | -
alpha-D-glucose-1-phosphate phosphohydrolase | H2O + alpha-D-glucose 1-phosphate(2-) ⇌ phosphate + alpha-D-glucose | intracellular | 3.1.3.10 | MMB_0568 | -
D-Glucose-1-phosphate:D-glucose-1-phosphate 6-phosphotransferase | alpha-D-glucose 1,6-bisphosphate(4-) + alpha-D-glucose ⇌ 2 alpha-D-glucose 1-phosphate(2-) | intracellular | 2.7.1.41 | MMB_0568 | -
D-glucose 1-epimerase | beta-D-glucose ⇌ alpha-D-glucose | intracellular | 5.1.3.3 | - | -
alpha-D-Glucose 6-phosphate ketol-isomerase | alpha-D-glucose 6-phosphate(2-) ⇌ beta-D-glucose 6-phosphate(2-) | intracellular | 5.1.3.15, 5.3.1.9 | MMB_0446 | -
D-glucose-6-phosphate aldose-ketose-isomerase | beta-D-fructofuranose 6-phosphate(2-) ⇌ beta-D-glucose 6-phosphate(2-) | intracellular | 5.3.1.9 | MMB_0446 or MetaCyc_GHJX_467_MONOMER or MetaCyc_GHJX_468_MONOMER | -
ATP:beta-D-glucose 6-phosphotransferase | H(+) + beta-D-glucose 6-phosphate(2-) + ADP ⇌ beta-D-glucose + ATP | intracellular | 2.7.1.1, 2.7.1.2 | - | -
3-phospho-D-glycerate 1,2-phosphomutase | H(+) + 2,3-bisphosphonato-D-glycerate(5-) ⇌ 3-phosphonato-D-glyceroyl phosphate(4-) | intracellular | 5.4.2.1, 5.4.2.4 | MetaCyc_GHJX_771_MONOMER | -

Genes: MMB_0080, MetaCyc_GHJX_85_MONOMER, MMB_0315, MMB_0096, MMB_0097, MMB_0099, MMB_0100, MetaCyc_GHJX_101_MONOMER, MetaCyc_GHJX_102_MONOMER, MetaCyc_GHJX_104_MONOMER, MMB_0526, MetaCyc_GHJX_551_MONOMER, MMB_0147, MetaCyc_GHJX_152_MONOMER, MMB_0443, MetaCyc_GHJX_465_MONOMER, MMB_0742, MetaCyc_GHJX_771_MONOMER, MMB_0056, MetaCyc_GHJX_59_MONOMER, MMB_0553, MetaCyc_GHJX_578_MONOMER, MMB_0446, MetaCyc_GHJX_467_MONOMER, MetaCyc_GHJX_468_MONOMER, MMB_0500, MetaCyc_GHJX_525_MONOMER, MMB_0568, MMB_0630, MetaCyc_GHJX_655_MONOMER